One subsystem of iYL1228 strain model KP12773, a genome-scale metabolic model of Klebsiella pneumoniae strain KP12773: 30 reactions and 26 genes.

- N-Acetyl-D-glucosamine(anhydrous)N-Acetylmuramyl-tetrapeptide + H2O → L-alanine-D-glutamate-meso-2,6-diaminoheptanedioate-D-alanine + N-Acetyl-D-glucosamine(anhydrous)N-Acetylmuramic acid in the cytosol. N-Acetyl-D-glucosamine(anhydrous)N-Acetylmuramyl-tetrapeptide amidase, encoded by ampD.
- L-alanine-D-glutamate-meso-2,6-diaminoheptanedioate-D-alanine + H2O → L-alanine-D-glutamate-meso-2,6-diaminoheptanedioate + D-Alanine in the cytosol. Tetrapeptide L,D-carboxypeptidase, encoded by ldcA.
- L-alanine-D-glutamate-meso-2,6-diaminoheptanedioate + H2O → Meso-2,6-Diaminoheptanedioate + L-alanine-D-glutamate in the cytosol. L-alanyl-gamma-D-glutamyl-meso-diaminopimelate hydrolase, encoded by ycjI.
- L-alanine-D-glutamate ⇌ L-alanine-L-glutamate in the cytosol. L-alanyl-gamma-glutamate epimerase (EC 5.1.1.20), encoded by ycjG.
- L-alanine-L-glutamate + H2O → L-Alanine + L-Glutamate in the cytosol. L-alanyl-gamma-L-glutamate peptidase (EC 3.4.13.18), encoded by pepD.
- L-alanine-D-glutamate-meso-2,6-diaminoheptanedioate + ATP C10H12N5O13P3 + UDP-N-acetylmuramate → ADP C10H12N5O10P2 + H+ + Phosphate + UDP-N-acetylmuramoyl-L-alanyl-D-gamma-glutamyl-meso-2,6-diaminopimelate in the cytosol. UDP-N-acetylmuramate:L-alanyl-gamma-D-glutamyl-meso-diaminopimelate ligase, encoded by mpl.
- L-alanine-D-glutamate-meso-2,6-diaminoheptanedioate-D-alanine + ATP C10H12N5O13P3 + UDP-N-acetylmuramate → ADP C10H12N5O10P2 + H+ + Phosphate + UDP-N-acetylmuramoyl-L-alanyl-D-gamma-glutamyl-meso-2,6-diaminopimelate-D-alanine in the cytosol. UDP-N-acetylmuramate:L-alanyl-gamma-D-glutamyl-meso-diaminopimelate-D-alanine ligase, encoded by mpl.
- H2O + UDP-N-acetylmuramoyl-L-alanyl-D-gamma-glutamyl-meso-2,6-diaminopimelate-D-alanine → D-Alanine + UDP-N-acetylmuramoyl-L-alanyl-D-gamma-glutamyl-meso-2,6-diaminopimelate in the cytosol. UDP-N-acetylmuramoyl-L-alanyl-D-gamma-glutamyl-meso-2,6-diaminopimelate-D-alanine L,D-carboxypeptidase, encoded by ldcA.
- N-Acetyl-D-glucosamine(anhydrous)N-Acetylmuramic acid + H2O → N-Acetyl-D-glucosamine + 1,6-anhydrous-N-Acetylmuramate in the cytosol. N-Acetyl-D-glucosamine(anhydrous)N-Acetylmuramyl beta -1,4-N-acetylglucosaminidase, encoded by nagZ.
- N-Acetyl-D-glucosamine + ATP C10H12N5O13P3 → N-Acetyl-D-glucosamine 6-phosphate + ADP C10H12N5O10P2 + H+ in the cytosol. N-acetylglucosamine kinase (EC 2.7.1.59), encoded by ycfX.
- 1,6-anhydrous-N-Acetylmuramate + ATP C10H12N5O13P3 + H2O → N-acetylmuramate 6-phosphate + ADP C10H12N5O10P2 + H+ in the cytosol. 1,6-anhydrous-N-Acetylmuramate kinase, encoded by ydhH.
- N-Acetyl-D-glucosamine(anhydrous)N-Acetylmuramyl-tetrapeptide + H2O → D-Alanine + N-Acetyl-D-glucosamine(anhydrous)N-Acetylmuramyl-tripeptide in the cytosol. N-Acetyl-D-glucosamine(anhydrous)N-Acetylmuramyl-tetrapeptide L,D-carboxypeptidase, encoded by ldcA.
- N-Acetyl-D-glucosamine(anhydrous)N-Acetylmuramyl-tripeptide + H2O → L-alanine-D-glutamate-meso-2,6-diaminoheptanedioate + N-Acetyl-D-glucosamine(anhydrous)N-Acetylmuramic acid in the cytosol. N-Acetyl-D-glucosamine(anhydrous)N-Acetylmuramyl-tripeptide amidase, encoded by ampD.
- N-Acetyl-D-glucosamine(anhydrous)N-Acetylmuramyl-tripeptide + H2O → N-Acetyl-D-glucosamine + 1,6-anhydrous-N-Acetylmuramyl-tripeptide in the cytosol. N-Acetyl-D-glucosamine(anhydrous)N-Acetylmuramyl-tripeptide beta -1,4-N-acetylglucosaminidase, encoded by nagZ.
- 1,6-anhydrous-N-Acetylmuramyl-tripeptide + H2O → L-alanine-D-glutamate-meso-2,6-diaminoheptanedioate + 1,6-anhydrous-N-Acetylmuramate in the cytosol. Anhydrous-N-Acetylmuramyl-tripeptide amidase, encoded by ampD.
- N-Acetyl-D-glucosamine(anhydrous)N-Acetylmuramyl-tetrapeptide + H2O → N-Acetyl-D-glucosamine + 1,6-anhydrous-N-Acetylmuramyl-tetrapeptide in the cytosol. N-Acetyl-D-glucosamine(anhydrous)N-Acetylmuramyl-tetrapeptide beta -1,4-N-acetylglucosaminidase, encoded by nagZ.
- 1,6-anhydrous-N-Acetylmuramyl-tetrapeptide + H2O → L-alanine-D-glutamate-meso-2,6-diaminoheptanedioate-D-alanine + 1,6-anhydrous-N-Acetylmuramate in the cytosol. Anhydrous-N-Acetylmuramyl-tetrapeptide amidase, encoded by ampD.
- 1,6-anhydrous-N-Acetylmuramyl-tetrapeptide + H2O → D-Alanine + 1,6-anhydrous-N-Acetylmuramyl-tripeptide in the cytosol. Anhydrous-N-Acetylmuramyl-tetrapeptide L,D-carboxypeptidase, encoded by ldcA.
- H2O + Two disacharide linked murein units, tripeptide crosslinked tetrapeptide (A2pm->D-ala) (middle of chain) → Two linked disacharide tetrapeptide and tripeptide murein units (uncrosslinked, middle of chain) in the periplasm. Murein D,D-endopeptidase (murein3px4p) (periplasm), encoded by mepA or dacB or pbpG.
- Two linked disacharide tetrapeptide and tripeptide murein units (uncrosslinked, middle of chain) → N-Acetyl-D-glucosamine(anhydrous)N-Acetylmuramyl-tripeptide + N-Acetyl-D-glucosamine(anhydrous)N-Acetylmuramyl-tetrapeptide in the periplasm. Murein lytic transglycosylase (murein4p3p) (periplasm), encoded by slt or mltE or mltC or mltB or mltA.
- N-Acetyl-D-glucosamine(anhydrous)N-Acetylmuramyl-tripeptide + H2O → L-alanine-D-glutamate-meso-2,6-diaminoheptanedioate + N-Acetyl-D-glucosamine(anhydrous)N-Acetylmuramic acid in the periplasm. N-Acetyl-D-glucosamine(anhydrous)N-Acetylmuramyl-tripeptide amidase (periplasm), encoded by amiC or amiB or amiA.
- L-alanine-D-glutamate-meso-2,6-diaminoheptanedioate [periplasm] + ATP C10H12N5O13P3 [cytosol] + H2O [cytosol] → L-alanine-D-glutamate-meso-2,6-diaminoheptanedioate [cytosol] + ADP C10H12N5O10P2 [cytosol] + H+ [cytosol] + Phosphate [cytosol]. Tripeptide (LalaDgluMdap) transport via ABC system (periplasm), encoded by oppD and oppF and mppA and oppC and oppB.
- N-Acetyl-D-glucosamine(anhydrous)N-Acetylmuramyl-tetrapeptide + H2O → L-alanine-D-glutamate-meso-2,6-diaminoheptanedioate-D-alanine + N-Acetyl-D-glucosamine(anhydrous)N-Acetylmuramic acid in the periplasm. N-Acetyl-D-glucosamine(anhydrous)N-Acetylmuramyl-tetrapeptide amidase (periplasm), encoded by amiA or amiC or amiB.
- L-alanine-D-glutamate-meso-2,6-diaminoheptanedioate-D-alanine [periplasm] + ATP C10H12N5O13P3 [cytosol] + H2O [cytosol] → L-alanine-D-glutamate-meso-2,6-diaminoheptanedioate-D-alanine [cytosol] + ADP C10H12N5O10P2 [cytosol] + H+ [cytosol] + Phosphate [cytosol]. Tetrapeptide (LalaDgluMdapDala) transport via ABC system (periplasm), encoded by oppD and oppA and oppF and oppC and oppB.
- H2O + Two disacharide linked murein units, pentapeptide crosslinked tetrapeptide (A2pm->D-ala) (middle of chain) → Two linked disacharide pentapeptide and tetrapeptide murein units (uncrosslinked, middle of chain) in the periplasm. Murein D,D-endopeptidase (murein5px4p) (periplasm), encoded by pbpG or mepA or dacB.
- H2O + Three disacharide linked murein units (tetrapeptide crosslinked tetrapeptide (A2pm->D-ala) & tetrapeptide corsslinked tetrapeptide (A2pm->D-ala)) (middle of chain) → Three disacharide linked murein units (tetrapeptide crosslinked tetrapeptide (A2pm->D-ala), one uncrosslinked tetrapaptide) (middle of chain) in the periplasm. Murein D,D-endopeptidase (murein4px4px4p) (periplasm), encoded by pbpG or dacB or mepA.
- Three disacharide linked murein units (tetrapeptide crosslinked tetrapeptide (A2pm->D-ala), one uncrosslinked tetrapaptide) (middle of chain) → N-Acetyl-D-glucosamine(anhydrous)N-Acetylmuramyl-tetrapeptide + Two disacharide linked murein units, tetrapeptide corsslinked tetrapeptide (A2pm->D-ala) (middle of chain) in the periplasm. Murein lytic transglycosylase (murein4px4p4p) (periplasm), encoded by mltB or mltC or mltE or slt or mltA.
- H2O + Two disacharide linked murein units, tetrapeptide corsslinked tetrapeptide (A2pm->D-ala) (middle of chain) → Two linked disacharide tetrapeptide murein units (uncrosslinked, middle of chain) in the periplasm. Murein D,D-endopeptidase (murein4px4p) (periplasm), encoded by dacB or mepA or pbpG.
- Two linked disacharide tetrapeptide murein units (uncrosslinked, middle of chain) → 2 N-Acetyl-D-glucosamine(anhydrous)N-Acetylmuramyl-tetrapeptide in the periplasm. Murein lytic transglycosylase (murein4p4p) (periplasm), encoded by slt or mltE or mltC or mltA or mltB.
- Two linked disacharide tripeptide murein units (uncrosslinked, middle of chain) → 2 N-Acetyl-D-glucosamine(anhydrous)N-Acetylmuramyl-tripeptide in the periplasm. Murein lytic transglycosylase (murein3p3p) (periplasm), encoded by mltE or mltA or mltC or mltB or slt.

Genes: oppD, oppF, mppA, oppC, oppB, ldcA, oppA, ycfX, ampD, amiC, amiB, amiA, nagZ, ycjG, ydhH, ycjI, pepD, dacB, mepA, pbpG, slt, mltE, mltC, mltA, mltB, mpl

Subsystem: Murein Recycling